Model Exported from COBRA Toolbox (emilpaulitz/PCM): MetaCyc:UTP and CTP de novo biosynthesis
Organism: an organism or community that the file does not name
3 reactions and 2 genes.

1. ATP:UDP phosphotransferase, EC 2.7.4.6
   Adenosine 5-triphosphate + Uridine diphosphate => Adenosine 5-diphosphate + Uridine triphosphate  (chloroplast)
   Genes: ATTul_0_5G61530

2. ATP:UMP phosphotransferase (reversible)
   Adenosine 5-diphosphate + Uridine diphosphate => Adenosine 5-triphosphate + Uridine 5-phosphate  (chloroplast)
   Genes: ATTul_0_3G27830

3. ATP:UMP phosphotransferase
   Adenosine 5-triphosphate + Uridine 5-phosphate => Adenosine 5-diphosphate + Uridine diphosphate  (chloroplast)
   Genes: ATTul_0_3G27830

Genes: ATTul_0_5G61530, ATTul_0_3G27830